Metabolic pathways - Pseudomonas brassicacearum DF41 (part 8 of 10)
KEGG pathway pbc01100
Organism: Pseudomonas brassicacearum DF41 (Prokaryotes > Bacteria > other Gammaproteobacteria > Pseudomonas)
Projected from a reference pathway through KEGG orthologs, so not all of it need apply to this organism.

## Further reactions
- Guanosine 3'-diphosphate 5'-triphosphate <=> Guanosine 3',5'-bis(diphosphate). Guanosine 3'-diphosphate 5'-triphosphate + H2O <=> Guanosine 3',5'-bis(diphosphate) + Orthophosphate (R03409, EC 3.6.1.11, 3.6.1.40). Catalysed by exopolyphosphatase / guanosine-5'-triphosphate,3'-diphosphate pyrophosphatase: CD58_28495.
- Guanosine 3',5'-bis(diphosphate) <=> GDP. Guanosine 3',5'-bis(diphosphate) + H2O <=> GDP + Diphosphate (R00336, EC 3.1.7.2). Catalysed by GTP diphosphokinase / guanosine-3',5'-bis(diphosphate) 3'-diphosphatase: CD58_28935.
- GDP <=> GTP. GTP + Pyruvate <=> GDP + Phosphoenolpyruvate (R00430, EC 2.7.1.40). Catalysed by pyruvate kinase: CD58_23740.
- GTP <=> 3',5'-Cyclic GMP. GTP <=> 3',5'-Cyclic GMP + Diphosphate (R00434, EC 4.6.1.1). Catalysed by adenylate cyclase, class 1: CD58_28640.
- Guanine <=> GMP. GMP + Diphosphate <=> Guanine + 5-Phospho-alpha-D-ribose 1-diphosphate (R01229, EC 2.4.2.22, 2.4.2.8). Catalysed by hypoxanthine phosphoribosyltransferase: CD58_24750; xanthine phosphoribosyltransferase: CD58_28775.
- Xanthine <=> Xanthosine 5'-phosphate. Xanthosine 5'-phosphate + Diphosphate <=> Xanthine + 5-Phospho-alpha-D-ribose 1-diphosphate (R02142, EC 2.4.2.22, 2.4.2.8). Catalysed by hypoxanthine phosphoribosyltransferase: CD58_24750; xanthine phosphoribosyltransferase: CD58_28775.
- Xanthosine 5'-phosphate <=> Xanthosine. Xanthosine 5'-phosphate + H2O <=> Xanthosine + Orthophosphate (R02719, EC 3.1.3.5). Catalysed by 5'-nucleotidase: CD58_08950; 5'/3'-nucleotidase: CD58_06195.
- Xanthosine <=> Xanthine. Xanthosine + Orthophosphate <=> Xanthine + alpha-D-Ribose 1-phosphate (R02297, EC 2.4.2.1). Catalysed by purine/pyrimidine-nucleoside phosphorylase: CD58_09210.
- dGTP <=> dGMP. dGTP + H2O <=> dGMP + Diphosphate (R01855, EC 3.6.1.-). Catalysed by XTP/dITP diphosphohydrolase: CD58_27975.
- dGTP <=> Deoxyguanosine. dGTP + H2O <=> Deoxyguanosine + Triphosphate (R01856, EC 3.1.5.1). Catalysed by dGTPase: CD58_09105.
- Deoxyguanosine <=> dGMP. dGMP + H2O <=> Deoxyguanosine + Orthophosphate (R01968, EC 3.1.3.5). Catalysed by 5'-nucleotidase: CD58_08950; 5'/3'-nucleotidase: CD58_06195.
- GTP <=> dGTP. GTP + Formate <=> dGTP + CO2 + H2O (R11633, EC 1.1.98.6). Catalysed by ribonucleoside-triphosphate reductase (formate): CD58_13200.
- Dihydrofolate <=> Folate. Dihydrofolate + NAD+ <=> Folate + NADH + H+ (R02235, EC 1.5.1.3). Catalysed by dihydrofolate reductase: CD58_28145.
- Folate <=> Tetrahydrofolate. Tetrahydrofolate + 2 NAD+ <=> Folate + 2 NADH + 2 H+ (R00937, EC 1.5.1.3). Catalysed by dihydrofolate reductase: CD58_28145.
- Tetrahydrofolate <=> 10-Formyltetrahydrofolate. 10-Formyltetrahydrofolate + H2O <=> Formate + Tetrahydrofolate (R00944, EC 3.5.1.10). Catalysed by formyltetrahydrofolate deformylase: CD58_23655, CD58_27345.
- Folinic acid <=> 5,10-Methenyltetrahydrofolate. ATP + Folinic acid + H+ <=> ADP + Orthophosphate + 5,10-Methenyltetrahydrofolate (R02301, EC 6.3.3.2). Catalysed by 5-formyltetrahydrofolate cyclo-ligase: CD58_28390.
- Tetrahydrofolate <=> 10-Formyltetrahydrofolate. L-Methionyl-tRNA + 10-Formyltetrahydrofolate <=> Tetrahydrofolate + N-Formylmethionyl-tRNA (R03940, EC 2.1.2.9). Catalysed by methionyl-tRNA formyltransferase: fmt (CD58_00390).
- Tetrahydrofolate <=> 5,10-Methenyltetrahydrofolate. 5'-Phosphoribosylglycinamide + 5,10-Methenyltetrahydrofolate + H2O <=> 5'-Phosphoribosyl-N-formylglycinamide + Tetrahydrofolate (R04326, EC 2.1.2.2). Catalysed by phosphoribosylglycinamide formyltransferase 1: CD58_22470.
- Folate <=> Tetrahydrofolate. Tetrahydrofolate + 2 NADP+ <=> Folate + 2 NADPH + 2 H+ (R00940, EC 1.5.1.3). Catalysed by dihydrofolate reductase: CD58_28145.
- Dihydrofolate <=> Folate. Dihydrofolate + NADP+ <=> Folate + NADPH + H+ (R02236, EC 1.5.1.3). Catalysed by dihydrofolate reductase: CD58_28145.
- L-Methionine <=> Methanethiol. O-Acetyl-L-homoserine + Methanethiol <=> L-Methionine + Acetate (R00651, EC 2.5.1.49). Catalysed by O-acetylhomoserine (thiol)-lyase: CD58_19085.
- Thiosulfate <=> Sulfite. Thiosulfate + Cyanide ion <=> Sulfite + Thiocyanate (R01931, EC 2.8.1.1). Catalysed by thiosulfate/3-mercaptopyruvate sulfurtransferase: CD58_02750, CD58_28060; thiosulfate sulfurtransferase: CD58_27000.
- P1,P4-Bis(5'-adenosyl)tetraphosphate <=> ADP. P1,P4-Bis(5'-adenosyl)tetraphosphate + H2O <=> 2 ADP (R00125, EC 3.6.1.41). Catalysed by bis(5'-nucleosyl)-tetraphosphatase (symmetrical): CD58_26995.
- AMP <=> Adenine. AMP + H2O <=> Adenine + D-Ribose 5-phosphate (R00182, EC 3.2.2.4). Catalysed by AMP nucleosidase: CD58_25840; pyrimidine/purine-5'-nucleotide nucleosidase: CD58_11855.
- Adenosine <=> Adenine. Adenosine + Orthophosphate <=> Adenine + alpha-D-Ribose 1-phosphate (R01561, EC 2.4.2.1). Catalysed by purine-nucleoside/S-methyl-5'-thioadenosine phosphorylase / adenosine deaminase: CD58_25350; purine/pyrimidine-nucleoside phosphorylase: CD58_09210.
- AMP <=> Adenine. AMP + Diphosphate <=> Adenine + 5-Phospho-alpha-D-ribose 1-diphosphate (R00190, EC 2.4.2.7). Catalysed by adenine phosphoribosyltransferase: CD58_09505.
- ATP <=> AMP. ATP + H2O <=> AMP + Diphosphate (R00087, EC 3.6.1.9). Catalysed by nucleoside triphosphate diphosphatase: CD58_22490.
- ATP <=> 3',5'-Cyclic AMP. ATP <=> 3',5'-Cyclic AMP + Diphosphate (R00089, EC 4.6.1.1). Catalysed by adenylate cyclase, class 1: CD58_28640.
- 3',5'-Cyclic AMP <=> AMP. 3',5'-Cyclic AMP + H2O <=> AMP (R00191, EC 3.1.4.53). Catalysed by 3',5'-cyclic-AMP phosphodiesterase: CD58_14905.
- dATP <=> dADP. dATP + Pyruvate <=> dADP + Phosphoenolpyruvate (R01138, EC 2.7.1.40). Catalysed by pyruvate kinase: CD58_23740.
- dADP <=> dAMP. ATP + dAMP <=> ADP + dADP (R01547, EC 2.7.4.3). Catalysed by adenylate kinase: CD58_05895.
- dAMP <=> Deoxyadenosine. dAMP + H2O <=> Deoxyadenosine + Orthophosphate (R02088, EC 3.1.3.5). Catalysed by 5'-nucleotidase: CD58_08950; 5'/3'-nucleotidase: CD58_06195.
- ATP <=> dATP. ATP + Formate <=> dATP + CO2 + H2O (R11634, EC 1.1.98.6). Catalysed by ribonucleoside-triphosphate reductase (formate): CD58_13200.
- Dimethyl sulfone <=> Methanesulfonic acid. Dimethyl sulfone + 2 Reduced FMN + 2 Oxygen <=> Methanesulfonic acid + Formaldehyde + 2 FMN + 2 H2O (R10203, EC 1.14.14.35). Catalysed by dimethylsulfone monooxygenase: CD58_16335.
- Methanesulfonic acid <=> Sulfite. Methanesulfonic acid + Reduced FMN + Oxygen <=> FMN + Sulfite + H2O + Formaldehyde (R10206, EC 1.14.14.34, 1.14.14.5). Catalysed by FMN reductase: CD58_16340, CD58_28280; alkanesulfonate monooxygenase: CD58_28270.
- L-Methionine <=> L-Methionine S-oxide. L-Methionine + Thioredoxin disulfide + H2O <=> L-Methionine S-oxide + Thioredoxin (R02025, EC 1.8.4.14). Catalysed by L-methionine (R)-S-oxide reductase: CD58_09085.
- Cob(I)yrinate a,c diamide <=> Adenosyl cobyrinate a,c diamide. Cob(I)yrinate a,c diamide + ATP <=> Adenosyl cobyrinate a,c diamide + Triphosphate (R05220, EC 2.5.1.17). Catalysed by cob(I)alamin adenosyltransferase: CD58_23595; cob(I)alamin adenosyltransferase: CD58_22425.
- 1-(5'-Phosphoribosyl)-5-amino-4-imidazolecarboxamide <=> 5-Amino-4-imidazolecarboxyamide. 1-(5'-Phosphoribosyl)-5-amino-4-imidazolecarboxamide + Diphosphate <=> 5-Amino-4-imidazolecarboxyamide + 5-Phospho-alpha-D-ribose 1-diphosphate (R04378, EC 2.4.2.7). Catalysed by adenine phosphoribosyltransferase: CD58_09505.
- Hypoxanthine <=> Adenine. Adenine + H2O <=> Hypoxanthine + Ammonia (R01244, EC 3.5.4.2). Catalysed by adenine deaminase: CD58_03450.
- IMP <=> Hypoxanthine. IMP + Diphosphate <=> Hypoxanthine + 5-Phospho-alpha-D-ribose 1-diphosphate (R01132, EC 2.4.2.8). Catalysed by hypoxanthine phosphoribosyltransferase: CD58_24750.
- Dimethylallyl diphosphate <=> tRNA containing 6-isopentenyladenosine. Dimethylallyl diphosphate + tRNA adenine <=> Diphosphate + tRNA containing 6-isopentenyladenosine (R01122, EC 2.5.1.75). Catalysed by tRNA dimethylallyltransferase: miaA (CD58_02810).
- 3-Methyl-2-oxobutanoic acid <=> L-Valine. L-Valine + Pyruvate <=> 3-Methyl-2-oxobutanoic acid + L-Alanine (R01215, EC 2.6.1.66). Catalysed by alanine-synthesizing transaminase: CD58_09055.
- 3-Methyl-2-oxobutanoic acid <=> L-Valine. L-Valine + H2O + NAD+ <=> 3-Methyl-2-oxobutanoic acid + Ammonia + NADH + H+ (R01434, EC 1.4.1.9). Catalysed by leucine dehydrogenase: CD58_04900.
- 3-Methyl-2-oxobutanoic acid <=> [Dihydrolipoyllysine-residue (2-methylpropanoyl)transferase] S-(2-methylpropanoyl)dihydrolipoyllysine. 3-Methyl-2-oxobutanoic acid + Enzyme N6-(lipoyl)lysine <=> [Dihydrolipoyllysine-residue (2-methylpropanoyl)transferase] S-(2-methylpropanoyl)dihydrolipoyllysine + CO2 (R01701, EC 1.2.4.4). Catalysed by 2-oxoisovalerate dehydrogenase E1 component subunit alpha: CD58_12200; 2-oxoisovalerate dehydrogenase E1 component subunit beta: CD58_12195.
- 2-Oxobutanoate <=> 2-(alpha-Hydroxypropyl)thiamine diphosphate. 2-Oxobutanoate + Thiamin diphosphate <=> 2-(alpha-Hydroxypropyl)thiamine diphosphate + CO2 (R10996, EC 1.2.4.4). Catalysed by 2-oxoisovalerate dehydrogenase E1 component subunit alpha: CD58_12200; 2-oxoisovalerate dehydrogenase E1 component subunit beta: CD58_12195.
- 2-(alpha-Hydroxypropyl)thiamine diphosphate <=> Enzyme N6-(S-propyldihydrolipoyl)lysine. 2-(alpha-Hydroxypropyl)thiamine diphosphate + Enzyme N6-(lipoyl)lysine <=> Enzyme N6-(S-propyldihydrolipoyl)lysine + Thiamin diphosphate (R10997, EC 1.2.4.4). Catalysed by 2-oxoisovalerate dehydrogenase E1 component subunit alpha: CD58_12200; 2-oxoisovalerate dehydrogenase E1 component subunit beta: CD58_12195.
- (S)-3-Methyl-2-oxopentanoic acid <=> L-Isoleucine. L-Isoleucine + NAD+ + H2O <=> (S)-3-Methyl-2-oxopentanoic acid + Ammonia + NADH + H+ (R02196, EC 1.4.1.9). Catalysed by leucine dehydrogenase: CD58_04900.
- (S)-3-Methyl-2-oxopentanoic acid <=> [Dihydrolipoyllysine-residue (2-methylpropanoyl)transferase] S-(2-methylbutanoyl)dihydrolipoyllysine. (S)-3-Methyl-2-oxopentanoic acid + Enzyme N6-(lipoyl)lysine <=> [Dihydrolipoyllysine-residue (2-methylpropanoyl)transferase] S-(2-methylbutanoyl)dihydrolipoyllysine + CO2 (R04225, EC 1.2.4.4). Catalysed by 2-oxoisovalerate dehydrogenase E1 component subunit alpha: CD58_12200; 2-oxoisovalerate dehydrogenase E1 component subunit beta: CD58_12195.
- (S)-2-Methylbutanoyl-CoA <=> [Dihydrolipoyllysine-residue (2-methylpropanoyl)transferase] S-(2-methylbutanoyl)dihydrolipoyllysine. (S)-2-Methylbutanoyl-CoA + Enzyme N6-(dihydrolipoyl)lysine <=> CoA + [Dihydrolipoyllysine-residue (2-methylpropanoyl)transferase] S-(2-methylbutanoyl)dihydrolipoyllysine (R03174, EC 2.3.1.168). Catalysed by 2-oxoisovalerate dehydrogenase E2 component (dihydrolipoyl transacylase): CD58_12190.
- alpha-D-Glucose <=> D-Fructose (R00878, EC 5.3.1.5). Catalysed by xylose isomerase: CD58_16395.
- D-Fructose <=> D-Fructose 6-phosphate. ATP + D-Fructose <=> ADP + D-Fructose 6-phosphate (R00760, EC 2.7.1.4). Catalysed by fructokinase: CD58_13680.
- D-Fructose 1-phosphate <=> Glycerone phosphate. D-Fructose 1-phosphate <=> Glycerone phosphate + D-Glyceraldehyde (R02568, EC 4.1.2.13). Catalysed by fructose-bisphosphate aldolase, class II: CD58_27640.
- D-Fructose 1-phosphate <=> D-Fructose 1,6-bisphosphate. ATP + D-Fructose 1-phosphate <=> ADP + D-Fructose 1,6-bisphosphate (R13203, EC 2.7.1.56). Catalysed by 1-phosphofructokinase: CD58_04310.
- D-Fructose <=> D-Fructose 1-phosphate. Protein N(pi)-phospho-L-histidine + D-Fructose <=> Protein histidine + D-Fructose 1-phosphate (R03232, EC 2.7.1.202). Catalysed by fructose PTS system EIIBC or EIIC component: CD58_04315.
- alpha-D-Glucose <=> beta-D-Glucose (R01602, EC 5.1.3.3). Catalysed by aldose 1-epimerase: CD58_12220, CD58_19970.
- beta-D-Glucose <=> beta-D-Glucose 6-phosphate. ATP + beta-D-Glucose <=> ADP + beta-D-Glucose 6-phosphate (R01600, EC 2.7.1.2). Catalysed by glucokinase: CD58_06800.
- CTP <=> CMP. CTP + H2O <=> CMP + Diphosphate (R00515, EC 3.6.1.9, 3.6.1.-). Catalysed by nucleoside triphosphate diphosphatase: CD58_22490; nucleoside triphosphate pyrophosphatase: CD58_04525.
- CMP <=> Cytosine. CMP + H2O <=> Cytosine + D-Ribose 5-phosphate (R00510, EC 3.2.2.10). Catalysed by pyrimidine/purine-5'-nucleotide nucleosidase: CD58_11855.
- CMP <=> Cytidine. CMP + H2O <=> Cytidine + Orthophosphate (R00511, EC 3.1.3.5). Catalysed by 5'-nucleotidase: CD58_08950; 5'/3'-nucleotidase: CD58_06195.
- Uracil <=> Cytosine. Cytosine + H2O <=> Uracil + Ammonia (R00974, EC 3.5.4.1). Catalysed by cytosine/creatinine deaminase: CD58_09940.
- Cytidine <=> Cytosine. Cytidine + Orthophosphate <=> Cytosine + alpha-D-Ribose 1-phosphate (R02296, EC 2.4.2.2). Catalysed by purine/pyrimidine-nucleoside phosphorylase: CD58_09210.
- CDP <=> CMP. ATP + CMP <=> ADP + CDP (R00512, EC 2.7.4.25). Catalysed by CMP/dCMP kinase: CD58_08665.
- dCTP <=> dUTP. dCTP + H2O <=> dUTP + Ammonia (R02325, EC 3.5.4.13). Catalysed by dCTP deaminase: dcd (CD58_06480).
- dUDP <=> dUMP. ATP + dUMP <=> ADP + dUDP (R02098, EC 2.7.4.9). Catalysed by dTMP kinase: CD58_21355.
- dUTP <=> UTP. UTP + Formate <=> dUTP + CO2 + H2O (R11635, EC 1.1.98.6). Catalysed by ribonucleoside-triphosphate reductase (formate): CD58_13200.
- CTP <=> dCTP. CTP + Formate <=> dCTP + CO2 + H2O (R11636, EC 1.1.98.6). Catalysed by ribonucleoside-triphosphate reductase (formate): CD58_13200.
- L-Serine <=> Dehydroalanine. L-Serine <=> Dehydroalanine + H2O (R00590, EC 4.3.1.17). Catalysed by L-serine dehydratase: CD58_23370, CD58_27520.
- L-Serine <=> 5,10-Methylenetetrahydromethanopterin. L-Serine + 5,6,7,8-Tetrahydromethanopterin <=> 5,10-Methylenetetrahydromethanopterin + Glycine + H2O (R09099, EC 2.1.2.1). Catalysed by glycine hydroxymethyltransferase: glyA.
- D-Glycerate <=> 2-Hydroxy-3-oxopropanoate. D-Glycerate + NAD+ <=> 2-Hydroxy-3-oxopropanoate + NADH + H+ (R01745, EC 1.1.1.60). Catalysed by 2-hydroxy-3-oxopropionate reductase: CD58_21935.
- D-Glycerate <=> 2-Hydroxy-3-oxopropanoate. D-Glycerate + NADP+ <=> 2-Hydroxy-3-oxopropanoate + NADPH + H+ (R01747, EC 1.1.1.60). Catalysed by 2-hydroxy-3-oxopropionate reductase: CD58_21935.
- N-Acetyl-D-glucosamine <=> N-Acetyl-alpha-D-glucosamine 1-phosphate. N-Acetyl-D-glucosamine + ATP <=> N-Acetyl-alpha-D-glucosamine 1-phosphate + ADP (R08968, EC 2.7.1.162, 2.7.1.-). Catalysed by N-acetylmuramate 1-kinase: CD58_26965.
- Chitobiose <=> N-Acetyl-D-glucosamine. Chitobiose + H2O <=> 2 N-Acetyl-D-glucosamine (R00022, EC 3.2.1.52). Catalysed by beta-N-acetylhexosaminidase: CD58_09735.
- Uroporphyrinogen I <=> Coproporphyrinogen I. Uroporphyrinogen I <=> Coproporphyrinogen I + 4 CO2 (R04972, EC 4.1.1.37). Catalysed by uroporphyrinogen decarboxylase: hemE.
- Protoporphyrin <=> Magnesium protoporphyrin. ATP + Protoporphyrin + Magnesium cation + H2O <=> ADP + Orthophosphate + Magnesium protoporphyrin + 2 H+ (R03877, EC 6.6.1.1). Catalysed by magnesium chelatase subunit I: CD58_19585.
- Heme <=> Heme O. Heme + H2O + trans,trans-Farnesyl diphosphate <=> Heme O + Diphosphate (R07411, EC 2.5.1.141). Catalysed by heme o synthase: CD58_00490, CD58_05005.
- Heme O <=> Heme A. Heme O + H2O + 2 Acceptor <=> Heme A + 2 Reduced acceptor (R07412, EC 1.17.99.9). Catalysed by heme a synthase: CD58_00495.
- Hydroxyproline <=> L-1-Pyrroline-3-hydroxy-5-carboxylate. Hydroxyproline + NAD+ <=> L-1-Pyrroline-3-hydroxy-5-carboxylate + NADH + H+ (R03291, EC 1.5.1.2). Catalysed by pyrroline-5-carboxylate reductase: CD58_10930, CD58_27950.
- Hydroxyproline <=> L-1-Pyrroline-3-hydroxy-5-carboxylate. Hydroxyproline + NADP+ <=> L-1-Pyrroline-3-hydroxy-5-carboxylate + NADPH + H+ (R03293, EC 1.5.1.2). Catalysed by pyrroline-5-carboxylate reductase: CD58_10930, CD58_27950.
- alpha-D-Ribose 1-phosphate <=> D-Ribose 5-phosphate (R01057, EC 5.4.2.2). Catalysed by phosphoglucomutase: CD58_15160; phosphomannomutase / phosphoglucomutase: CD58_28890.
- UMP <=> UTP. UTP + H2O <=> UMP + Diphosphate (R00662, EC 3.6.1.9, 3.6.1.-). Catalysed by nucleoside triphosphate diphosphatase: CD58_22490; nucleoside triphosphate pyrophosphatase: CD58_04525; UTP pyrophosphatase: CD58_27600.
- UMP <=> Uridine. UMP + H2O <=> Uridine + Orthophosphate (R00963, EC 3.1.3.5). Catalysed by 5'-nucleotidase: CD58_08950; 5'/3'-nucleotidase: CD58_06195.
- UMP <=> Uracil. UMP + Diphosphate <=> Uracil + 5-Phospho-alpha-D-ribose 1-diphosphate (R00966, EC 2.4.2.9). Catalysed by uracil phosphoribosyltransferase: upp (CD58_24755); pyrimidine operon attenuation protein / uracil phosphoribosyltransferase: CD58_27915.
- UMP <=> Uracil. UMP + H2O <=> Uracil + D-Ribose 5-phosphate (R12955, EC 3.2.2.10). Catalysed by pyrimidine/purine-5'-nucleotide nucleosidase: CD58_11855.
- Riboflavin <=> FMN. FMN + H2O <=> Riboflavin + Orthophosphate (R00548, EC 3.1.3.102). Catalysed by FMN hydrolase / 5-amino-6-(5-phospho-D-ribitylamino)uracil phosphatase: CD58_28690.
- Thiamin diphosphate <=> Thiamin monophosphate. Thiamin diphosphate + H2O <=> Thiamin monophosphate + Orthophosphate (R00615, EC 3.6.1.-). Catalysed by ribosome biogenesis GTPase / thiamine phosphate phosphatase: CD58_02770.
- Thiamin diphosphate <=> Thiamin triphosphate. Thiamin diphosphate + ADP <=> Thiamin triphosphate + AMP (R11319, EC 2.7.4.3). Catalysed by adenylate kinase: CD58_05895.
- Inositol 1-phosphate <=> myo-Inositol. Inositol 1-phosphate + H2O <=> myo-Inositol + Orthophosphate (R01185, EC 3.1.3.25). Catalysed by myo-inositol-1(or 4)-monophosphatase: CD58_05395.
- myo-Inositol <=> 2,4,6/3,5-Pentahydroxycyclohexanone. myo-Inositol + NAD+ <=> 2,4,6/3,5-Pentahydroxycyclohexanone + NADH + H+ (R01183, EC 1.1.1.18). Catalysed by myo-inositol 2-dehydrogenase / D-chiro-inositol 1-dehydrogenase: CD58_12360.
- 2,4,6/3,5-Pentahydroxycyclohexanone <=> 3D-3,5/4-Trihydroxycyclohexane-1,2-dione. 2,4,6/3,5-Pentahydroxycyclohexanone <=> 3D-3,5/4-Trihydroxycyclohexane-1,2-dione + H2O (R02782, EC 4.2.1.44). Catalysed by inosose dehydratase: CD58_12335.
- 3D-3,5/4-Trihydroxycyclohexane-1,2-dione <=> 5-Deoxy-D-glucuronate. 3D-3,5/4-Trihydroxycyclohexane-1,2-dione + H2O <=> 5-Deoxy-D-glucuronate (R08603, EC 3.7.1.22). Catalysed by 3D-(3,5/4)-trihydroxycyclohexane-1,2-dione acylhydrolase (decyclizing): CD58_12355.
- 5-Deoxy-D-glucuronate <=> 2-Deoxy-5-keto-D-gluconic acid (R08503, EC 5.3.1.30). Catalysed by 5-deoxy-glucuronate isomerase: CD58_12340.
- Triacylated phosphatidyl-myo-inositol dimannoside <=> Triacylated phosphatidyl-myo-inositol trimannoside. GDP-D-mannose + Triacylated phosphatidyl-myo-inositol dimannoside <=> GDP + Triacylated phosphatidyl-myo-inositol trimannoside (R11994, EC 2.4.1.-). Catalysed by alpha-1,6-mannosyltransferase: CD58_23635.
- Menaquinone <=> Menaquinol. Menaquinone + H+ + NADH <=> Menaquinol + NAD+ (R02964, EC 1.6.5.2). Catalysed by NAD(P)H dehydrogenase (quinone): CD58_14375; NAD(P)H dehydrogenase (quinone): CD58_22575.
- 4-Hydroxybenzoate <=> 4-Hydroxybenzaldehyde. 4-Hydroxybenzaldehyde + NAD+ + H2O <=> 4-Hydroxybenzoate + NADH + H+ (R01293, EC 1.2.1.28). Catalysed by benzaldehyde dehydrogenase (NAD): CD58_11770.
- 4-Hydroxybenzoate <=> 3,4-Dihydroxybenzoate. 4-Hydroxybenzoate + Oxygen + NADPH + H+ <=> 3,4-Dihydroxybenzoate + NADP+ + H2O (R01298, EC 1.14.13.2). Catalysed by p-hydroxybenzoate 3-monooxygenase: CD58_06740, CD58_18720.
- 2-Polyprenyl-6-methoxyphenol <=> 2-Polyprenyl-6-methoxy-1,4-benzoquinone. 2-Polyprenyl-6-methoxyphenol + Oxygen <=> 2-Polyprenyl-6-methoxy-1,4-benzoquinone + H2O (R08773, EC 1.14.13.-). Catalysed by 2-octaprenyl-6-methoxyphenol hydroxylase: CD58_28365.
- 2-Polyprenyl-6-methoxy-1,4-benzoquinone <=> 2-Polyprenyl-3-methyl-6-methoxy-1,4-benzoquinone. 2-Polyprenyl-6-methoxy-1,4-benzoquinone + S-Adenosyl-L-methionine <=> 2-Polyprenyl-3-methyl-6-methoxy-1,4-benzoquinone + S-Adenosyl-L-homocysteine (R08774). Catalysed by demethylmenaquinone methyltransferase / 2-methoxy-6-polyprenyl-1,4-benzoquinol methylase: ubiE.
- 2-Polyprenyl-3-methyl-6-methoxy-1,4-benzoquinone <=> 2-Polyprenyl-3-methyl-5-hydroxy-6-methoxy-1,4-benzoquinone. 2-Polyprenyl-3-methyl-6-methoxy-1,4-benzoquinone + Reduced acceptor + Oxygen <=> 2-Polyprenyl-3-methyl-5-hydroxy-6-methoxy-1,4-benzoquinone + Acceptor + H2O (R08775, EC 1.14.13.-). Catalysed by 3-demethoxyubiquinol 3-hydroxylase: CD58_26855.
- Links Ubiquinol and Ubiquinone. 2 Ubiquinol + Oxygen + 4 H+ <=> 2 Ubiquinone + 2 H2O + 4 H+ (R11325, EC 7.1.1.7). Catalysed by cytochrome bd ubiquinol oxidase subunit I: CD58_16770, CD58_25640; cytochrome bd ubiquinol oxidase subunit II: CD58_16765, CD58_25635.
- Links Ubiquinol and Ubiquinone. 2 Ubiquinol + Oxygen + 8 H+ <=> 2 Ubiquinone + 2 H2O + 8 H+ (R11335, EC 7.1.1.3). Catalysed by cytochrome o ubiquinol oxidase subunit II: CD58_04985; cytochrome o ubiquinol oxidase subunit I: CD58_04990.
- meso-2,6-Diaminoheptanedioate <=> UDP-N-acetylmuramoyl-L-alanyl-gamma-D-glutamyl-meso-2,6-diaminopimelate. ATP + UDP-N-acetylmuramoyl-L-alanyl-D-glutamate + meso-2,6-Diaminoheptanedioate <=> ADP + Orthophosphate + UDP-N-acetylmuramoyl-L-alanyl-gamma-D-glutamyl-meso-2,6-diaminopimelate (R02788, EC 6.3.2.13). Catalysed by UDP-N-acetylmuramoyl-L-alanyl-D-glutamate--2,6-diaminopimelate ligase: CD58_24490.
- UDP-N-acetylmuramoyl-L-alanyl-gamma-D-glutamyl-meso-2,6-diaminopimelate <=> UDP-N-acetylmuramoyl-L-alanyl-D-glutamyl-6-carboxy-L-lysyl-D-alanyl-D-alanine. ATP + UDP-N-acetylmuramoyl-L-alanyl-gamma-D-glutamyl-meso-2,6-diaminopimelate + D-Alanyl-D-alanine <=> ADP + Orthophosphate + UDP-N-acetylmuramoyl-L-alanyl-D-glutamyl-6-carboxy-L-lysyl-D-alanyl-D-alanine (R04617, EC 6.3.2.10). Catalysed by UDP-N-acetylmuramoyl-tripeptide--D-alanyl-D-alanine ligase: CD58_24485.
- UDP-N-acetylmuramoyl-L-alanyl-D-glutamyl-6-carboxy-L-lysyl-D-alanyl-D-alanine <=> Undecaprenyl-diphospho-N-acetylmuramoyl-L-alanyl-D-glutamyl-meso-2,6-diaminopimeloyl-D-alanyl-D-alanine. UDP-N-acetylmuramoyl-L-alanyl-D-glutamyl-6-carboxy-L-lysyl-D-alanyl-D-alanine + di-trans,poly-cis-Undecaprenyl phosphate <=> UMP + Undecaprenyl-diphospho-N-acetylmuramoyl-L-alanyl-D-glutamyl-meso-2,6-diaminopimeloyl-D-alanyl-D-alanine (R05630, EC 2.7.8.13). Catalysed by phospho-N-acetylmuramoyl-pentapeptide-transferase: CD58_24480.
- Undecaprenyl-diphospho-N-acetylmuramoyl-L-alanyl-D-glutamyl-meso-2,6-diaminopimeloyl-D-alanyl-D-alanine <=> Undecaprenyl-diphospho-N-acetylmuramoyl-(N-acetylglucosamine)-L-alanyl-D-glutamyl-meso-2,6-diaminopimeloyl-D-alanyl-D-alanine. Undecaprenyl-diphospho-N-acetylmuramoyl-L-alanyl-D-glutamyl-meso-2,6-diaminopimeloyl-D-alanyl-D-alanine + UDP-N-acetyl-alpha-D-glucosamine <=> Undecaprenyl-diphospho-N-acetylmuramoyl-(N-acetylglucosamine)-L-alanyl-D-glutamyl-meso-2,6-diaminopimeloyl-D-alanyl-D-alanine + UDP (R05032, EC 2.4.1.227). Catalysed by UDP-N-acetylglucosamine--N-acetylmuramyl-(pentapeptide) pyrophosphoryl-undecaprenol N-acetylglucosamine transferase: murG (CD58_24465).
- UDP-glucose <=> D-Glucose 1-phosphate. UDP-glucose + H2O <=> UMP + D-Glucose 1-phosphate (R00287, EC 3.6.1.9). Catalysed by nucleoside triphosphate diphosphatase: CD58_22490.
- Sucrose <=> D-Glucose + D-Fructose. Sucrose + H2O <=> D-Fructose + D-Glucose (R00801, EC 3.2.1.26). Catalysed by beta-fructofuranosidase: CD58_15220.
- D-Glucose <=> Sucrose. D-Glucose + Levan <=> Sucrose + Levan (R05140, EC 2.4.1.10). Catalysed by levansucrase: CD58_26170.
- alpha,alpha-Trehalose <=> D-Glucose. alpha,alpha-Trehalose + H2O <=> 2 D-Glucose (R00010, EC 3.2.1.28). Catalysed by alpha,alpha-trehalase: treA (CD58_17040).
- alpha,alpha'-Trehalose 6-phosphate <=> D-Glucose. H2O + alpha,alpha'-Trehalose 6-phosphate <=> D-Glucose + D-Glucose 6-phosphate (R00837, EC 3.2.1.93). Catalysed by trehalose-6-phosphate hydrolase: CD58_05570.
- Cellobiose <=> D-Glucose. Cellobiose + H2O <=> 2 D-Glucose (R00306, EC 3.2.1.21). Catalysed by beta-glucosidase: CD58_07240.
- Cellodextrin <=> Cellobiose. Cellodextrin + (n-2) H2O <=> (n-2) D-Glucose + Cellobiose (R02887, EC 3.2.1.21). Catalysed by beta-glucosidase: CD58_07240.
- beta-D-Glucoside <=> D-Glucose. beta-D-Glucoside + H2O <=> D-Glucose + ROH (R03527, EC 3.2.1.21). Catalysed by beta-glucosidase: CD58_07240.
- D-Glucuronolactone <=> D-Glucarate. D-Glucuronolactone + NAD+ + 2 H2O <=> D-Glucarate + NADH + H+ (R02957, EC 1.2.1.3). Catalysed by aldehyde dehydrogenase (NAD+): CD58_10870, CD58_11455, CD58_18735.
- D-Glucarate <=> 5-Dehydro-4-deoxy-D-glucarate. D-Glucarate <=> 5-Dehydro-4-deoxy-D-glucarate + H2O (R02752, EC 4.2.1.40). Catalysed by glucarate dehydratase: CD58_14115, gudD (CD58_19890).
- 5-Dehydro-4-deoxy-D-glucarate <=> 2,5-Dioxopentanoate. 5-Dehydro-4-deoxy-D-glucarate <=> 2,5-Dioxopentanoate + H2O + CO2 (R02279, EC 4.2.1.41). Catalysed by 5-dehydro-4-deoxyglucarate dehydratase: CD58_04455.
- 2,5-Dioxopentanoate <=> 2-Oxoglutarate. 2,5-Dioxopentanoate + NAD+ + H2O <=> 2-Oxoglutarate + NADH + H+ (R11768, EC 1.2.1.-). Catalysed by alpha-ketoglutaric semialdehyde dehydrogenase: CD58_04460.
- D-Glucarate <=> 2-Dehydro-3-deoxy-D-glucarate. D-Glucarate <=> 2-Dehydro-3-deoxy-D-glucarate + H2O (R08056, EC 4.2.1.40). Catalysed by glucarate dehydratase: CD58_14115, gudD.
- L-Gulonate <=> D-Fructuronate. L-Gulonate + NAD+ <=> D-Fructuronate + NADH + H+ (R10848, EC 1.1.1.380). Catalysed by L-gulonate 5-dehydrogenase: CD58_17075.
- O-Succinyl-L-homoserine <=> 2-Oxobutanoate. O-Succinyl-L-homoserine + H2O <=> 2-Oxobutanoate + Succinate + Ammonia (R00999, EC 2.5.1.48). Catalysed by cystathionine gamma-synthase: CD58_26215.
- O-Succinyl-L-homoserine <=> L-Homocysteine. O-Succinyl-L-homoserine + Hydrogen sulfide <=> L-Homocysteine + Succinate (R01288, EC 2.5.1.48, 2.5.1.-). Catalysed by cystathionine gamma-synthase: CD58_26215; O-succinylhomoserine sulfhydrylase: CD58_10170.
- Indole-3-acetaldehyde <=> Indole-3-acetate. Indole-3-acetaldehyde + NAD+ + H2O <=> Indole-3-acetate + NADH + H+ (R02678, EC 1.2.1.3). Catalysed by aldehyde dehydrogenase (NAD+): CD58_10870, CD58_11455, CD58_18735.
- (Indol-3-yl)acetamide <=> Indole-3-acetate. (Indol-3-yl)acetamide + H2O <=> Indole-3-acetate + Ammonia (R03096, EC 3.5.1.4, 3.5.1.-). Catalysed by amidase: CD58_13325, CD58_16620, CD58_16885, CD58_23425; indoleacetamide hydrolase: CD58_18755.
- 3-Indoleacetonitrile <=> Indole-3-acetate. 3-Indoleacetonitrile + 2 H2O <=> Indole-3-acetate + Ammonia (R03093, EC 3.5.5.1). Catalysed by nitrilase: CD58_13470.
- 4-Hydroxybenzoyl-CoA <=> 4-Hydroxybenzoate. 4-Hydroxybenzoyl-CoA + H2O <=> 4-Hydroxybenzoate + CoA (R01301, EC 3.1.2.23). Catalysed by 4-hydroxybenzoyl-CoA thioesterase: CD58_23505.
- 3,4-Dihydroxyphenylacetaldehyde <=> 3,4-Dihydroxyphenylacetate. 3,4-Dihydroxyphenylacetaldehyde + NAD+ + H2O <=> 3,4-Dihydroxyphenylacetate + NADH + H+ (R03300, EC 1.2.1.39). Catalysed by phenylacetaldehyde dehydrogenase: CD58_15350, CD58_17345, CD58_17690.
- 3-Hydroxyanthranilate <=> Cinnavalininate. 2 3-Hydroxyanthranilate + 4 Oxygen <=> Cinnavalininate + 2 Superoxide + 2 Hydrogen peroxide + 2 H+ (R02670, EC 1.11.1.21, 1.11.1.6). Catalysed by catalase: katE (CD58_00150), CD58_20255, CD58_25605, CD58_26535; catalase-peroxidase: CD58_03735.
- Nicotinate D-ribonucleotide <=> Nicotinate. Nicotinate D-ribonucleotide + Diphosphate + ADP + Orthophosphate <=> Nicotinate + 5-Phospho-alpha-D-ribose 1-diphosphate + ATP + H2O + H+ (R01724, EC 6.3.4.21). Catalysed by nicotinate phosphoribosyltransferase: CD58_02965, CD58_29695.
- Nicotinate <=> Nicotinamide. Nicotinamide + H2O <=> Nicotinate + Ammonia (R01268, EC 3.5.1.19). Catalysed by nicotinamidase/pyrazinamidase: CD58_12130, CD58_29700.
- Nicotinate D-ribonucleotide <=> Deamino-NAD+. Deamino-NAD+ + H2O <=> AMP + Nicotinate D-ribonucleotide (R03004, EC 3.6.1.22, 3.6.1.9). Catalysed by NAD+ diphosphatase: CD58_15525; nucleoside triphosphate diphosphatase: CD58_22490.
- Nicotinate D-ribonucleotide <=> Nicotinate D-ribonucleoside. Nicotinate D-ribonucleotide + H2O <=> Nicotinate D-ribonucleoside + Orthophosphate (R03346, EC 3.1.3.5). Catalysed by 5'-nucleotidase: CD58_08950; 5'/3'-nucleotidase: CD58_06195.
- NAD+ <=> NADP+. ATP + NAD+ <=> ADP + NADP+ (R00104, EC 2.7.1.23). Catalysed by NAD+ kinase: ppnK (CD58_12785).
- NAD+ <=> NADP+. NADPH + NAD+ <=> NADP+ + NADH (R00112, EC 1.6.1.1). Catalysed by NAD(P) transhydrogenase: CD58_09780.
- NAD+ <=> NADP+. NADPH + NAD+ + H+ <=> NADP+ + NADH + H+ (R13176, EC 7.1.1.1). Catalysed by proton-translocating NAD(P)+ transhydrogenase subunit alpha: CD58_29230, CD58_29235; proton-translocating NAD(P)+ transhydrogenase subunit beta: CD58_29240.
- dGDP <=> dGTP. dGTP + Pyruvate <=> dGDP + Phosphoenolpyruvate (R01858, EC 2.7.1.40). Catalysed by pyruvate kinase: CD58_23740.
- dGDP <=> dGMP. ATP + dGMP <=> ADP + dGDP (R02090, EC 2.7.4.8). Catalysed by guanylate kinase: CD58_28925.
